EMBL GEMs Bacillus simplex SH B26: genome-scale metabolic model of Bacillus simplex SH B26
Built automatically with CarveMe from the RefSeq genome (Machado et al. 2018, PMID 30192979).

The model has 1742 reactions, 1199 metabolites and 1010 genes. Metabolites by compartment: cytosol 820, extracellular space 195, periplasm 184.
The model file names no subsystems; reactions are grouped by the subsystem or pathway that their identifiers have in BiGG, VMH, KEGG or MetaCyc, so a group may be only a fragment of its pathway.

Subsystems (reactions, genes):
- Exchange and demand reactions: 196, 0
- Glycerophospholipid metabolism: 119, 16
- Transport, Inner Membrane: 118, 66
- Cofactor and Prosthetic Group Biosynthesis: 111, 99
- Transport: 107, 141
- Cell Envelope Biosynthesis: 98, 48
- Alternate Carbon Metabolism: 93, 77
- Nucleotide Salvage Pathway: 88, 57
- Transport, Outer Membrane Porin: 86, 2
- Membrane Lipid Metabolism: 51, 33
- Transport, extracellular: 47, 53
- Arginine and proline metabolism: 31, 43
- Reactions with no subsystem: 29, 22
- Amino acids and related molecules: 27, 25
- Murein Recycling: 25, 11
- Tyrosine, Tryptophan, and Phenylalanine Metabolism: 22, 24
- Glycolysis / Gluconeogenesis: 21, 32
- Valine, leucine, and isoleucine metabolism: 20, 17
- Purine and Pyrimidine Biosynthesis: 19, 23
- Methionine Metabolism: 19, 15
- Inorganic Ion Transport and Metabolism: 19, 11
- Transport, Outer Membrane: 15, 2
- Carbohydrates and related molecules: 15, 14
- Oxidative Phosphorylation: 15, 17
- Cysteine Metabolism: 14, 20
- Threonine and Lysine Metabolism: 14, 21
- Nucleotides and nucleic acids: 13, 8
- Folate Metabolism: 12, 14
- Glycine and Serine Metabolism: 12, 18
- Citric Acid Cycle: 11, 16
- Histidine metabolism: 11, 13
- Membrane Metabolism: 11, 2
- Murein Biosynthesis: 11, 5
- Pyruvate metabolism: 9, 13
- Pentose phosphate pathway: 9, 9
- Alanine and Aspartate Metabolism: 8, 12
- Lipids: 7, 13
- Nitrogen metabolism: 7, 5
- Valine, leucine and isoleucine degradation: 7, 9
- 4 hydroxyphenylacetate catabolism: 6, 4
- Butanoate metabolism: 6, 4
- Amino Acid Metabolism: 6, 4
- Lysine metabolism: 6, 5
- Fatty acid activation: 6, 4
- Anaplerotic Reactions: 6, 7
- Aromatic Compounds Degradation, B Ketoadipate pathway: 5, 2
- Aromatic Compounds Degradation, Toluene Pathway: 5, 5
- Vitamins and Cofactor Biosynthesis: 5, 3
- Coenzymes and prosthetic groups: 5, 6
- Glutamate metabolism: 5, 8
- Galactose metabolism: 4, 1
- Methylglyoxal Metabolism: 4, 7
- Glycine, serine and threonine metabolism: 4, 3
- Pyrimidine metabolism: 4, 3
- Aromatic Acid Breakdown: 3, 3
- Fatty Acid Degradation: 3, 9
- Propanoate metabolism: 3, 6
- Nucleotide Metabolism: 3, 3
- Purine metabolism: 3, 3
- Other Amino Acid Metabolism: 3, 3
- Membrane bioenergetics: 3, 8
- Phosphate and sulfur: 3, 2
- Glyoxylate and dicarboxylate metabolism: 3, 5
- Glyoxylate Metabolism: 3, 2
- Central Metabolism: 3, 5
- Fatty acid synthesis: 3, 6
- TCA cycle: 3, 4
- Glycolysis: 2, 1
- Nucleotides: 2, 3
- Glycerolipid metabolism: 2, 5
- 1 2 Propanediol Catabolism: 2, 2
- Tryptophan metabolism: 2, 3
- Sulfur metabolism: 2, 1
- ATP-driven transport: 2, 8
- Alternate Carbon and Nitrogen source, Amines and Polyamines Metabolism: 2, 1
- Aromatic Compound degradation: 2, 1
- cyanophycin metabolism: 2, 2
- Folate biosynthesis: 2, 2
- Riboflavin metabolism: 2, 4
- Fatty Acid Metabolism: 2, 0
- Fructose and mannose metabolism: 2, 2
- Putative Transporters: 2, 2
- Tyrosine metabolism: 2, 3
- NAD Metabolism: 2, 3
- Biomass and maintenance functions: 2, 3
- Gluconeogenesis: 2, 0
- Glycine, serine, alanine, and threonine metabolism: 2, 1
- Ubiquinone and other terpenoid-quinone biosynthesis: 1, 1
- Benzoate degradation: 1, 2
- Vitamins & Cofactor Biosynthesis: 1, 2
- Alternate Carbon, Butanediol Metabolism: 1, 7
- Purine metabolism (De novo): 1, 2
- Stickland Reaction: 1, 1
- Redox Metabolism: 1, 2
- Phenylalanine, tyrosine and tryptophan biosynthesis: 1, 2
- Cellulose Metabolism: 1, 0
- Other function: 1, 1
- Pyrimidine catabolism: 1, 1
- Methane metabolism: 1, 3
- Photosynthesis: 1, 0
- Respiratory chain: 1, 0
- One carbon pool by folate: 1, 3
- Calvin cycle/Pentose phosphate pathway: 1, 1
- Terpenoid backbone biosynthesis: 1, 1
- Fatty acid elongation: 1, 6
- Channel-type facilitator: 1, 6
- Starch and sucrose metabolism: 1, 2
- Inositol phosphate metabolism: 1, 1
- Inositol Metabolism: 1, 1
- Nicotinate and nicotinamide metabolism: 1, 1
- Other: 1, 0
- Glutathione metabolism: 1, 1
- Starch metabolism: 1, 1
- Pyridoxine Metabolism: 1, 0
- Raffinose Metabolism: 1, 2
- Alternate Carbon source: 1, 1
- Secondary transporters: 1, 0
- Glycogen and sucrose metabolism: 1, 0
- Alanine, aspartate and glutamate metabolism: 1, 0
- Oxidoreduction of electron transfer metabolites: 1, 1
- SUCC transport: 1, 1
- Lipopolysaccharide biosynthesis: 1, 1
- Cofactor and Prosthetic Group Metabolism: 1, 4
- Thiamine metabolism: 1, 2
- Aminosugar metabolism: 1, 2
- UREA CYCLE: 1, 7

Biomass reaction Biomass reaction: 0.000215957 10-Formyltetrahydrofolate + 0.497466 L-Alanine + 0.000215957 S-Adenosyl-L-methionine + 0.286451 L-Arginine + 0.233442 L-Asparagine + 0.233442 L-Aspartate + 52.4155 ATP + 0.00504062 Calcium + 0.00504062 Chloride + 0.000557809 Coenzyme A + 9.68419e-05 Co2+ + 0.129292 CTP + 0.000686609 Cu2+ + 0.0886878 L-Cysteine + 0.0253397 DATP + 0.0261638 DCTP + 0.0261638 DGTP + 0.0253397 DTTP + 0.000215957 Flavin adenine dinucleotide oxidized + 0.00650293 Fe2+ + 0.00756142 Fe3+ + 0.254849 L-Glutamine + 0.254849 L-Glutamate + 0.59329 Glycine + 0.208303 GTP + 47.0666 H2O + 0.0917461 L-Histidine + 0.281354 L-Isoleucine + 0.189029 Potassium + 0.436303 L-Leucine + 0.332324 L-Lysine + 0.148832 L-Methionine + 0.00840103 Magnesium + 0.000215957 5,10-Methylenetetrahydrofolate + 0.000669178 Mn2+ + 9.68419e-05 Menaquinol 8 + 0.00177318 Nicotinamide adenine dinucleotide + 0.000432883 Nicotinamide adenine dinucleotide phosphate + 0.179414 L-Phenylalanine + 0.214074 L-Proline + 0.000215957 Pyridoxal 5'-phosphate + 0.000215957 Riboflavin + 0.208977 L-Serine + 0.004201 Sulfate + 0.000215957 5,6,7,8-Tetrahydrofolate + 0.000215957 Thiamine diphosphate + 0.245675 L-Threonine + 0.0550478 L-Tryptophan + 0.133541 L-Tyrosine + 0.0968419 Undecaprenyl-diphospho-N-acetylmuramoyl-(N-acetylglucosamine)-L-ala-D-glu-meso-2,6-diaminopimeloyl-D-ala-D-ala + 0.139553 UTP + 0.409798 L-Valine + 0.000330231 Zinc => 52.2462 ADP + 52.2462 H+ + 52.242 Phosphate + 0.749462 Diphosphate